Organism: Saccharomyces cerevisiae S288C
Source: YMDB

## Reactions of these enzymes among the pathway's metabolites
1. PA(12:0/15:1(11Z)) + Hydrogen Ion + Cytidine triphosphate => Pyrophosphate + CDP-DG(12:0/15:1(11Z)); enzyme: Phosphatidate cytidylyltransferase (CDS1), Phosphatidate cytidylyltransferase, mitochondrial (TAM41)
2. CDP-DG(12:0/15:1(11Z)) + Glycerol 3-phosphate => PGP(16:0/16:0) + Hydrogen Ion + Cytidine monophosphate; enzyme: CDP-diacylglycerol--glycerol-3-phosphate 3-phosphatidyltransferase (PGS1)
3. PGP(16:0/16:0) + water => phosphate + PG(16:0/16:0); enzyme: Phosphatidylglycerophosphatase GEP4, mitochondrial (GEP4)
4. PG(16:0/16:0) + CDP-DG(15:1(9Z)/22:1(9Z)) => Cytidine monophosphate + Hydrogen Ion + CL(12:0/15:1(11Z)/15:1(9Z)/22:1(9Z)); enzyme: Cardiolipin synthase (CRD1)
5. CL(12:0/15:1(11Z)/15:1(9Z)/22:1(9Z)) => 1-MLCL(0:0/16:0/16:0/16:0); enzyme: Cld1p (N1P9W4)
6. 2-MLCL(16:0/16:0/16:0/0:0) => CL(12:0/15:1(11Z)/15:1(9Z)/22:1(9Z)); enzyme: Taz1p (N1NWI7)

## Proteins
Probable 1-acyl-sn-glycerol-3-phosphate acyltransferase (SLC1, YDL052C, P33333); Glycerol-3-phosphate O-acyltransferase 1 (GPT1, YBL011W, P32784); Glycerol-3-phosphate O-acyltransferase 2 (GPT2, YKR067W, P36148); Lysophospholipid acyltransferase (ALE1, YOR175C, Q08548); CDP-diacylglycerol--glycerol-3-phosphate 3-phosphatidyltransferase (PGS1, YCL004W, P25578); Phosphatidate cytidylyltransferase (CDS1, YBR029C, P38221); Cardiolipin synthase (CRD1, YDL142C, Q07560); Lipase 5 (TGL5, YOR081C, Q12043); Lipase 4 (TGL4, YKR089C, P36165); Phosphatidylglycerophosphatase GEP4, mitochondrial (GEP4, YHR100C, P38812); Taz1p (N1NWI7); Cld1p (N1P9W4); Mitochondrial distribution and morphology protein 35 (MDM35, YKL053C-A, O60200); Mitochondrial distribution and morphology protein 10 (MDM10, YAL010C, P18409); Maintenance of mitochondrial morphology protein 1 (MMM1, YLL006W, P41800); Mitochondrial distribution and morphology protein 34 (MDM34, YGL219C, P53083); Phosphatidate cytidylyltransferase, mitochondrial (TAM41, YGR046W, P53230); Protein UPS1, mitochondrial (UPS1, YLR193C, Q05776); Lysophosphatidic acid:oleoyl-CoA acyltransferase 1 (LOA1, YPR139C, Q06508); Mitochondrial distribution and morphology protein 12 (MDM12, YOL009C, Q92328)

## Metabolites
Coenzyme A; Glycerol 3-phosphate; Pyrophosphate; LPA(16:0/0:0); Cytidine triphosphate; Palmityl-CoA; Dihydroxyacetone phosphate; Cytidine monophosphate; NADPH; NADP; hexadec-2-enoyl-CoA; palmitoyl-CoA; hydron; water; phosphate; PA(16:0/16:1(9Z)); CL(12:0/15:1(11Z)/15:1(9Z)/22:1(9Z)); 1-MLCL(0:0/16:0/16:0/16:0); 2-MLCL(16:0/16:0/16:0/0:0); CDP-DG(12:0/15:1(11Z)); CDP-DG(15:1(9Z)/22:1(9Z)); PA(12:0/15:1(11Z)); PGP(16:0/16:0); PG(16:0/16:0); Glycerone phosphate

Pathway: Cardiolipin Biosynthesis CL(12:0/15:1(11Z)/15:1(9Z)/22:1(9Z)) (PW006959)